Nostoc-punctiforme (paromita98/RECONSTRUCTION-OF-GENOME-SCALE-METABOLIC-MODEL): glycogen biosynthesis III (from alpha-maltose 1-phosphate)
Organism: Nostoc punctiforme
10 reactions and 1 gene.

- Glucose-1-phosphate ⇌ D-glucose-6-phosphate in the cytosol. alpha-D-Glucose 1-phosphate 1,6-phosphomutase (EC 5.4.2.2, 2.7.5.1), no gene assigned. KEGG R08639; MetaNetX MNXR102548.
- Ribose 1-phosphate ⇌ ribose-5-phosphate in the cytosol. D-Ribose 1,5-phosphomutase (EC 5.4.2.2, 2.7.5.1), no gene assigned. MetaNetX MNXR106810.
- Maltose ⇌ TRHL in the cytosol. Maltose alpha-D-glucosylmutase (EC 5.4.99.16), no gene assigned. KEGG R01557, R06218; MetaNetX MNXR101757.
- alpha-Maltose ⇌ TRHL in the cytosol. Maltose alpha-D-glucosylmutase (EC 5.4.99.16), no gene assigned.
- beta-Maltose ⇌ TRHL in the cytosol. Maltose alpha-D-glucosylmutase (EC 5.4.99.16), no gene assigned.
- alpha-D-Hexose 1-phosphate ⇌ alpha-D-Hexose 6-phosphate in the cytosol. alpha-D-Hexose 1-phosphate 1,6-phosphomutase (EC 5.4.2.2, 2.7.5.1), no gene assigned. KEGG R03319; MetaNetX MNXR108091.
- branching glycogen → Glycogen in the cytosol. 1,4-alpha-glucan branching enzyme (glycogen -> bglycogen) (EC 2.4.1.18), encoded by NC_010628_1_216884_214650.
- Amylose ⇌ Glycogen in the cytosol. 1,4-alpha-glucan branching enzyme (EC 2.4.1.18), encoded by NC_010628_1_216884_214650.
- Glucose-1-phosphate ⇌ beta-D-Glucose 6-phosphate in the cytosol. alpha-D-glucose 1,6-phosphomutase (EC 5.4.2.2, 2.7.5.1), no gene assigned.
- Ribose 1-phosphate ⇌ alpha-D-Ribose 5-phosphate in the cytosol. D-Ribose 1,5-phosphomutase (EC 5.4.2.2, 2.7.5.1), no gene assigned.